workspaceFinalTests12thSep (franciscozorrilla/Chalmers-iGEM2018): Reactions with no subsystem (part 3 of 3)
Organism: an organism or community that the file does not name
315 reactions and 168 genes.

- ceramide-1 (C26) + 1-phosphatidyl-1D-myo-inositol (1-18:0, 2-16:1) -> inositol-P-ceramide A (C26) + diglyceride (1-18:0, 2-16:1) in the system. IPC synthase (PI (1-18:0, 2-16:1) ceramide-1 (C26)) (EC 2.-.-.-), encoded by KQC44633.1 and KQC42633.1. Reaction included by getModelFromHomology
- GDP-alpha-D-mannose + inositol-P-ceramide A (C26) -> GDP + mannosylinositol phosphorylceramide A (C26) in the system. MIPC synthase (EC 2.-.-.-, 2.4.-.-), encoded by (KQC45452.1 and KQC40571.1) or KQC45567.1. Reaction included by getModelFromHomology
- mannosylinositol phosphorylceramide A (C26) + 1-phosphatidyl-1D-myo-inositol (1-16:0, 2-16:1) -> inositol phosphomannosylinositol phosphoceramide A (C26) + diglyceride (1-16:0, 2-16:1) in the system. inositolphosphotransferase (PI (1-16:0, 2-16:1) MIPC-A (C26)) (EC 2.-.-.-), encoded by KQC44894.1. Reaction included by getModelFromHomology
- mannosylinositol phosphorylceramide A (C26) + 1-phosphatidyl-1D-myo-inositol (1-16:1, 2-16:1) -> inositol phosphomannosylinositol phosphoceramide A (C26) + diglyceride (1-16:1, 2-16:1) in the system. inositolphosphotransferase (PI (1-16:1, 2-16:1) MIPC-A (C26)) (EC 2.-.-.-), encoded by KQC44894.1. Reaction included by getModelFromHomology
- mannosylinositol phosphorylceramide A (C26) + 1-phosphatidyl-1D-myo-inositol (1-18:1, 2-16:1) -> inositol phosphomannosylinositol phosphoceramide A (C26) + diglyceride (1-18:1, 2-16:1) in the system. inositolphosphotransferase (PI (1-18:1, 2-16:1) MIPC-A (C26)) (EC 2.-.-.-), encoded by KQC44894.1. Reaction included by getModelFromHomology
- mannosylinositol phosphorylceramide A (C26) + 1-phosphatidyl-1D-myo-inositol (1-16:0, 2-18:1) -> inositol phosphomannosylinositol phosphoceramide A (C26) + diglyceride (1-16:0, 2-18:1) in the system. inositolphosphotransferase (PI (1-16:0, 2-18:1) MIPC-A (C26)) (EC 2.-.-.-), encoded by KQC44894.1. Reaction included by getModelFromHomology
- mannosylinositol phosphorylceramide A (C26) + 1-phosphatidyl-1D-myo-inositol (1-16:1, 2-18:1) -> inositol phosphomannosylinositol phosphoceramide A (C26) + diglyceride (1-16:1, 2-18:1) in the system. inositolphosphotransferase (PI (1-16:1, 2-18:1) MIPC-A (C26)) (EC 2.-.-.-), encoded by KQC44894.1. Reaction included by getModelFromHomology
- mannosylinositol phosphorylceramide A (C26) + 1-phosphatidyl-1D-myo-inositol (1-18:0, 2-18:1) -> inositol phosphomannosylinositol phosphoceramide A (C26) + diglyceride (1-18:0, 2-18:1) in the system. inositolphosphotransferase (PI (1-18:0, 2-18:1) MIPC-A (C26)) (EC 2.-.-.-), encoded by KQC44894.1. Reaction included by getModelFromHomology
- mannosylinositol phosphorylceramide A (C26) + 1-phosphatidyl-1D-myo-inositol (1-18:1, 2-18:1) -> inositol phosphomannosylinositol phosphoceramide A (C26) + diglyceride (1-18:1, 2-18:1) in the system. inositolphosphotransferase (PI (1-18:1, 2-18:1) MIPC-A (C26)) (EC 2.-.-.-), encoded by KQC44894.1. Reaction included by getModelFromHomology
- ceramide-2 (C24) + 1-phosphatidyl-1D-myo-inositol (1-18:0, 2-16:1) -> inositol-P-ceramide B (C24) + diglyceride (1-18:0, 2-16:1) in the system. IPC synthase (PI (1-18:0, 2-16:1) ceramide-2 (C24)) (EC 2.-.-.-), encoded by KQC44633.1 and KQC42633.1. Reaction included by getModelFromHomology
- GDP-alpha-D-mannose + inositol-P-ceramide B (C24) -> GDP + mannosylinositol phosphorylceramide B (C24) in the system. MIPC synthase (EC 2.-.-.-, 2.4.-.-), encoded by (KQC45452.1 and KQC40571.1) or KQC45567.1. Reaction included by getModelFromHomology
- mannosylinositol phosphorylceramide B (C24) + 1-phosphatidyl-1D-myo-inositol (1-16:0, 2-16:1) -> inositol phosphomannosylinositol phosphoceramide B (C24) + diglyceride (1-16:0, 2-16:1) in the system. inositolphosphotransferase (PI (1-16:0, 2-16:1) MIPC-B (C24)) (EC 2.-.-.-), encoded by KQC44894.1. Reaction included by getModelFromHomology
- mannosylinositol phosphorylceramide B (C24) + 1-phosphatidyl-1D-myo-inositol (1-16:1, 2-16:1) -> inositol phosphomannosylinositol phosphoceramide B (C24) + diglyceride (1-16:1, 2-16:1) in the system. inositolphosphotransferase (PI (1-16:1, 2-16:1) MIPC-B (C24)) (EC 2.-.-.-), encoded by KQC44894.1. Reaction included by getModelFromHomology
- mannosylinositol phosphorylceramide B (C24) + 1-phosphatidyl-1D-myo-inositol (1-18:1, 2-16:1) -> inositol phosphomannosylinositol phosphoceramide B (C24) + diglyceride (1-18:1, 2-16:1) in the system. inositolphosphotransferase (PI (1-18:1, 2-16:1) MIPC-B (C24)) (EC 2.-.-.-), encoded by KQC44894.1. Reaction included by getModelFromHomology
- mannosylinositol phosphorylceramide B (C24) + 1-phosphatidyl-1D-myo-inositol (1-16:0, 2-18:1) -> inositol phosphomannosylinositol phosphoceramide B (C24) + diglyceride (1-16:0, 2-18:1) in the system. inositolphosphotransferase (PI (1-16:0, 2-18:1) MIPC-B (C24)) (EC 2.-.-.-), encoded by KQC44894.1. Reaction included by getModelFromHomology
- mannosylinositol phosphorylceramide B (C24) + 1-phosphatidyl-1D-myo-inositol (1-16:1, 2-18:1) -> inositol phosphomannosylinositol phosphoceramide B (C24) + diglyceride (1-16:1, 2-18:1) in the system. inositolphosphotransferase (PI (1-16:1, 2-18:1) MIPC-B (C24)) (EC 2.-.-.-), encoded by KQC44894.1. Reaction included by getModelFromHomology
- mannosylinositol phosphorylceramide B (C24) + 1-phosphatidyl-1D-myo-inositol (1-18:0, 2-18:1) -> inositol phosphomannosylinositol phosphoceramide B (C24) + diglyceride (1-18:0, 2-18:1) in the system. inositolphosphotransferase (PI (1-18:0, 2-18:1) MIPC-B (C24)) (EC 2.-.-.-), encoded by KQC44894.1. Reaction included by getModelFromHomology
- mannosylinositol phosphorylceramide B (C24) + 1-phosphatidyl-1D-myo-inositol (1-18:1, 2-18:1) -> inositol phosphomannosylinositol phosphoceramide B (C24) + diglyceride (1-18:1, 2-18:1) in the system. inositolphosphotransferase (PI (1-18:1, 2-18:1) MIPC-B (C24)) (EC 2.-.-.-), encoded by KQC44894.1. Reaction included by getModelFromHomology
- ceramide-2 (C26) + 1-phosphatidyl-1D-myo-inositol (1-18:0, 2-16:1) -> inositol-P-ceramide B (C26) + diglyceride (1-18:0, 2-16:1) in the system. IPC synthase (PI (1-18:0, 2-16:1) ceramide-2 (C26)) (EC 2.-.-.-), encoded by KQC44633.1 and KQC42633.1. Reaction included by getModelFromHomology
- GDP-alpha-D-mannose + inositol-P-ceramide B (C26) -> GDP + mannosylinositol phosphorylceramide B (C26) in the system. MIPC synthase (EC 2.-.-.-, 2.4.-.-), encoded by (KQC45452.1 and KQC40571.1) or KQC45567.1. Reaction included by getModelFromHomology
- mannosylinositol phosphorylceramide B (C26) + 1-phosphatidyl-1D-myo-inositol (1-16:0, 2-16:1) -> inositol phosphomannosylinositol phosphoceramide B (C26) + diglyceride (1-16:0, 2-16:1) in the system. inositolphosphotransferase (PI (1-16:0, 2-16:1) MIPC-B (C26)) (EC 2.-.-.-), encoded by KQC44894.1. Reaction included by getModelFromHomology
- mannosylinositol phosphorylceramide B (C26) + 1-phosphatidyl-1D-myo-inositol (1-16:1, 2-16:1) -> inositol phosphomannosylinositol phosphoceramide B (C26) + diglyceride (1-16:1, 2-16:1) in the system. inositolphosphotransferase (PI (1-16:1, 2-16:1) MIPC-B (C26)) (EC 2.-.-.-), encoded by KQC44894.1. Reaction included by getModelFromHomology
- mannosylinositol phosphorylceramide B (C26) + 1-phosphatidyl-1D-myo-inositol (1-18:1, 2-16:1) -> inositol phosphomannosylinositol phosphoceramide B (C26) + diglyceride (1-18:1, 2-16:1) in the system. inositolphosphotransferase (PI (1-18:1, 2-16:1) MIPC-B (C26)) (EC 2.-.-.-), encoded by KQC44894.1. Reaction included by getModelFromHomology
- mannosylinositol phosphorylceramide B (C26) + 1-phosphatidyl-1D-myo-inositol (1-16:0, 2-18:1) -> inositol phosphomannosylinositol phosphoceramide B (C26) + diglyceride (1-16:0, 2-18:1) in the system. inositolphosphotransferase (PI (1-16:0, 2-18:1) MIPC-B (C26)) (EC 2.-.-.-), encoded by KQC44894.1. Reaction included by getModelFromHomology
- mannosylinositol phosphorylceramide B (C26) + 1-phosphatidyl-1D-myo-inositol (1-16:1, 2-18:1) -> inositol phosphomannosylinositol phosphoceramide B (C26) + diglyceride (1-16:1, 2-18:1) in the system. inositolphosphotransferase (PI (1-16:1, 2-18:1) MIPC-B (C26)) (EC 2.-.-.-), encoded by KQC44894.1. Reaction included by getModelFromHomology
- mannosylinositol phosphorylceramide B (C26) + 1-phosphatidyl-1D-myo-inositol (1-18:0, 2-18:1) -> inositol phosphomannosylinositol phosphoceramide B (C26) + diglyceride (1-18:0, 2-18:1) in the system. inositolphosphotransferase (PI (1-18:0, 2-18:1) MIPC-B (C26)) (EC 2.-.-.-), encoded by KQC44894.1. Reaction included by getModelFromHomology
- mannosylinositol phosphorylceramide B (C26) + 1-phosphatidyl-1D-myo-inositol (1-18:1, 2-18:1) -> inositol phosphomannosylinositol phosphoceramide B (C26) + diglyceride (1-18:1, 2-18:1) in the system. inositolphosphotransferase (PI (1-18:1, 2-18:1) MIPC-B (C26)) (EC 2.-.-.-), encoded by KQC44894.1. Reaction included by getModelFromHomology
- stearoyl-CoA + sn-2-acyl-1-lysophosphatidylinositol (18:1) <-> coenzyme A + 1-phosphatidyl-1D-myo-inositol (1-18:0, 2-18:1) in the system. lysoPI acyltransferase (1-18:0, 2-18:1), ER membrane (EC 2.3.-.-), encoded by KQC44950.1 or KQC45458.1. Reaction included by getModelFromHomology
- ceramide-1 (C24) + 1-phosphatidyl-1D-myo-inositol (1-18:0, 2-18:1) -> inositol-P-ceramide A (C24) + diglyceride (1-18:0, 2-18:1) in the system. IPC synthase (PI (1-18:0, 2-18:1) ceramide-1 (C24)) (EC 2.-.-.-), encoded by KQC44633.1 and KQC42633.1. Reaction included by getModelFromHomology
- ceramide-1 (C26) + 1-phosphatidyl-1D-myo-inositol (1-18:0, 2-18:1) -> inositol-P-ceramide A (C26) + diglyceride (1-18:0, 2-18:1) in the system. IPC synthase (PI (1-18:0, 2-18:1) ceramide-1 (C26)) (EC 2.-.-.-), encoded by KQC44633.1 and KQC42633.1. Reaction included by getModelFromHomology
- ceramide-2 (C24) + 1-phosphatidyl-1D-myo-inositol (1-18:0, 2-18:1) -> inositol-P-ceramide B (C24) + diglyceride (1-18:0, 2-18:1) in the system. IPC synthase (PI (1-18:0, 2-18:1) ceramide-2 (C24)) (EC 2.-.-.-), encoded by KQC44633.1 and KQC42633.1. Reaction included by getModelFromHomology
- ceramide-2 (C26) + 1-phosphatidyl-1D-myo-inositol (1-18:0, 2-18:1) -> inositol-P-ceramide B (C26) + diglyceride (1-18:0, 2-18:1) in the system. IPC synthase (PI (1-18:0, 2-18:1) ceramide-2 (C26)) (EC 2.-.-.-), encoded by KQC44633.1 and KQC42633.1. Reaction included by getModelFromHomology
- H2O + 1-acyl-sn-glycerol 3-phosphate (16:0) -> phosphate + 1-monoglyceride (16:0) in the system. lysoPA phosphatase (16:0), cytoplasm (EC 3.1.3.-, 3.1.3.4, 3.1.3.81), encoded by KQC44070.1 or KQC44348.1 or KQC44507.1 or KQC44708.1. Reaction included by getModelFromHomology
- H2O + 1-acyl-sn-glycerol 3-phosphate (16:1) -> phosphate + 1-monoglyceride (16:1) in the system. lysoPA phosphatase (16:1), cytoplasm (EC 3.1.3.-, 3.1.3.4, 3.1.3.81), encoded by KQC44070.1 or KQC44348.1 or KQC44507.1 or KQC44708.1. Reaction included by getModelFromHomology
- H2O + 1-acyl-sn-glycerol 3-phosphate (18:0) -> phosphate + 1-monoglyceride (18:0) in the system. lysoPA phosphatase (18:0), cytoplasm (EC 3.1.3.-, 3.1.3.4, 3.1.3.81), encoded by KQC44070.1 or KQC44348.1 or KQC44507.1 or KQC44708.1. Reaction included by getModelFromHomology
- H2O + 1-acyl-sn-glycerol 3-phosphate (18:1) -> phosphate + 1-monoglyceride (18:1) in the system. lysoPA phosphatase (18:1), cytoplasm (EC 3.1.3.-, 3.1.3.4, 3.1.3.81), encoded by KQC44070.1 or KQC44348.1 or KQC44507.1 or KQC44708.1. Reaction included by getModelFromHomology
- H2O + episteryl palmitoleate -> episterol + H+ + palmitoleate in the system. episteryl ester hydrolase (16:1), lipid particle (EC 3.1.1.13), encoded by KQC42118.1 or KQC42147.1. Reaction included by getModelFromHomology
- H2O + episteryl oleate -> episterol + H+ + oleate in the system. episteryl ester hydrolase (18:1), lipid particle (EC 3.1.1.13), encoded by KQC42118.1 or KQC42147.1. Reaction included by getModelFromHomology
- H2O + fecosteryl palmitoleate -> fecosterol + H+ + palmitoleate in the system. fecosteryl ester hydrolase (16:1), lipid particle (EC 3.1.1.13), encoded by KQC42118.1 or KQC42147.1. Reaction included by getModelFromHomology
- H2O + fecosteryl oleate -> fecosterol + H+ + oleate in the system. fecosteryl ester hydrolase (18:1), lipid particle (EC 3.1.1.13), encoded by KQC42118.1 or KQC42147.1. Reaction included by getModelFromHomology
- H2O + lanosteryl palmitoleate -> H+ + lanosterol + palmitoleate in the system. lanosteryl ester hydrolase (16:1), lipid particle (EC 3.1.1.13), encoded by KQC42118.1 or KQC42147.1. Reaction included by getModelFromHomology
- H2O + lanosteryl oleate -> H+ + lanosterol + oleate in the system. lanosteryl ester hydrolase (18:1), lipid particle (EC 3.1.1.13), encoded by KQC42118.1 or KQC42147.1. Reaction included by getModelFromHomology
- H2O + zymosteryl palmitoleate -> H+ + palmitoleate + zymosterol in the system. zymosteryl ester hydrolase (16:1), lipid particle (EC 3.1.1.13), encoded by KQC42118.1 or KQC42147.1. Reaction included by getModelFromHomology
- H2O + zymosteryl oleate -> H+ + zymosterol + oleate in the system. zymosteryl ester hydrolase (18:1), lipid particle (EC 3.1.1.13), encoded by KQC42118.1 or KQC42147.1. Reaction included by getModelFromHomology
- ATP + H2O -> ADP + H+ + phosphate in the system. reduced glutathione via ABC system (EC 3.1.-.-, 3.6.1.5, 3.6.3.14, 3.6.3.6), encoded by (KQC41814.1 and KQC40847.1 and KQC40407.1) or (KQC44287.1 and KQC40653.1) or (KQC44287.1 and KQC44268.1 and KQC43861.1 and KQC43547.1 and KQC43533.1 and KQC42704.1 and KQC42514.1 and KQC40902.1) or (KQC45535.1 and KQC45130.1 and KQC40407.1) or KQC42088.1 or KQC42116.1 or KQC42531.1 or (KQC42796.1 and KQC40487.1) or KQC43608.1 or KQC43609.1 or KQC43628.1 or KQC44315.1 or KQC44838.1. Reaction included by getModelFromHomology
- ceramide-1 (C24) + 1-phosphatidyl-1D-myo-inositol (1-16:0, 2-16:1) -> inositol-P-ceramide A (C24) + diglyceride (1-16:0, 2-16:1) in the system. IPC synthase (PI (1-16:0, 2-16:1) ceramide-1 (C24)) (EC 2.-.-.-), encoded by KQC44633.1 and KQC42633.1. Reaction included by getModelFromHomology
- ceramide-1 (C24) + 1-phosphatidyl-1D-myo-inositol (1-16:1, 2-16:1) -> inositol-P-ceramide A (C24) + diglyceride (1-16:1, 2-16:1) in the system. IPC synthase (PI (1-16:1, 2-16:1) ceramide-1 (C24)) (EC 2.-.-.-), encoded by KQC44633.1 and KQC42633.1. Reaction included by getModelFromHomology
- ceramide-1 (C24) + 1-phosphatidyl-1D-myo-inositol (1-18:1, 2-16:1) -> inositol-P-ceramide A (C24) + diglyceride (1-18:1, 2-16:1) in the system. IPC synthase (PI (1-18:1, 2-16:1) ceramide-1 (C24)) (EC 2.-.-.-), encoded by KQC44633.1 and KQC42633.1. Reaction included by getModelFromHomology
- ceramide-1 (C24) + 1-phosphatidyl-1D-myo-inositol (1-16:0, 2-18:1) -> inositol-P-ceramide A (C24) + diglyceride (1-16:0, 2-18:1) in the system. IPC synthase (PI (1-16:0, 2-18:1) ceramide-1 (C24)) (EC 2.-.-.-), encoded by KQC44633.1 and KQC42633.1. Reaction included by getModelFromHomology
- ceramide-1 (C24) + 1-phosphatidyl-1D-myo-inositol (1-16:1, 2-18:1) -> inositol-P-ceramide A (C24) + diglyceride (1-16:1, 2-18:1) in the system. IPC synthase (PI (1-16:1, 2-18:1) ceramide-1 (C24)) (EC 2.-.-.-), encoded by KQC44633.1 and KQC42633.1. Reaction included by getModelFromHomology
- ceramide-1 (C24) + 1-phosphatidyl-1D-myo-inositol (1-18:1, 2-18:1) -> inositol-P-ceramide A (C24) + diglyceride (1-18:1, 2-18:1) in the system. IPC synthase (PI (1-18:1, 2-18:1) ceramide-1 (C24)) (EC 2.-.-.-), encoded by KQC44633.1 and KQC42633.1. Reaction included by getModelFromHomology
- ceramide-1 (C26) + 1-phosphatidyl-1D-myo-inositol (1-16:0, 2-16:1) -> inositol-P-ceramide A (C26) + diglyceride (1-16:0, 2-16:1) in the system. IPC synthase (PI (1-16:0, 2-16:1) ceramide-1 (C26)) (EC 2.-.-.-), encoded by KQC44633.1 and KQC42633.1. Reaction included by getModelFromHomology
- ceramide-1 (C26) + 1-phosphatidyl-1D-myo-inositol (1-16:1, 2-16:1) -> inositol-P-ceramide A (C26) + diglyceride (1-16:1, 2-16:1) in the system. IPC synthase (PI (1-16:1, 2-16:1) ceramide-1 (C26)) (EC 2.-.-.-), encoded by KQC44633.1 and KQC42633.1. Reaction included by getModelFromHomology
- ceramide-1 (C26) + 1-phosphatidyl-1D-myo-inositol (1-18:1, 2-16:1) -> inositol-P-ceramide A (C26) + diglyceride (1-18:1, 2-16:1) in the system. IPC synthase (PI (1-18:1, 2-16:1) ceramide-1 (C26)) (EC 2.-.-.-), encoded by KQC44633.1 and KQC42633.1. Reaction included by getModelFromHomology
- ceramide-1 (C26) + 1-phosphatidyl-1D-myo-inositol (1-16:0, 2-18:1) -> inositol-P-ceramide A (C26) + diglyceride (1-16:0, 2-18:1) in the system. IPC synthase (PI (1-16:0, 2-18:1) ceramide-1 (C26)) (EC 2.-.-.-), encoded by KQC44633.1 and KQC42633.1. Reaction included by getModelFromHomology
- ceramide-1 (C26) + 1-phosphatidyl-1D-myo-inositol (1-16:1, 2-18:1) -> inositol-P-ceramide A (C26) + diglyceride (1-16:1, 2-18:1) in the system. IPC synthase (PI (1-16:1, 2-18:1) ceramide-1 (C26)) (EC 2.-.-.-), encoded by KQC44633.1 and KQC42633.1. Reaction included by getModelFromHomology
- ceramide-1 (C26) + 1-phosphatidyl-1D-myo-inositol (1-18:1, 2-18:1) -> inositol-P-ceramide A (C26) + diglyceride (1-18:1, 2-18:1) in the system. IPC synthase (PI (1-18:1, 2-18:1) ceramide-1 (C26)) (EC 2.-.-.-), encoded by KQC44633.1 and KQC42633.1. Reaction included by getModelFromHomology
- ceramide-2 (C24) + 1-phosphatidyl-1D-myo-inositol (1-16:0, 2-16:1) -> inositol-P-ceramide B (C24) + diglyceride (1-16:0, 2-16:1) in the system. IPC synthase (PI (1-16:0, 2-16:1) ceramide-2 (C24)) (EC 2.-.-.-), encoded by KQC44633.1 and KQC42633.1. Reaction included by getModelFromHomology
- ceramide-2 (C24) + 1-phosphatidyl-1D-myo-inositol (1-16:1, 2-16:1) -> inositol-P-ceramide B (C24) + diglyceride (1-16:1, 2-16:1) in the system. IPC synthase (PI (1-16:1, 2-16:1) ceramide-2 (C24)) (EC 2.-.-.-), encoded by KQC44633.1 and KQC42633.1. Reaction included by getModelFromHomology
- ceramide-2 (C24) + 1-phosphatidyl-1D-myo-inositol (1-18:1, 2-16:1) -> inositol-P-ceramide B (C24) + diglyceride (1-18:1, 2-16:1) in the system. IPC synthase (PI (1-18:1, 2-16:1) ceramide-2 (C24)) (EC 2.-.-.-), encoded by KQC44633.1 and KQC42633.1. Reaction included by getModelFromHomology
- ceramide-2 (C24) + 1-phosphatidyl-1D-myo-inositol (1-16:0, 2-18:1) -> inositol-P-ceramide B (C24) + diglyceride (1-16:0, 2-18:1) in the system. IPC synthase (PI (1-16:0, 2-18:1) ceramide-2 (C24)) (EC 2.-.-.-), encoded by KQC44633.1 and KQC42633.1. Reaction included by getModelFromHomology
- ceramide-2 (C24) + 1-phosphatidyl-1D-myo-inositol (1-16:1, 2-18:1) -> inositol-P-ceramide B (C24) + diglyceride (1-16:1, 2-18:1) in the system. IPC synthase (PI (1-16:1, 2-18:1) ceramide-2 (C24)) (EC 2.-.-.-), encoded by KQC44633.1 and KQC42633.1. Reaction included by getModelFromHomology
- ceramide-2 (C24) + 1-phosphatidyl-1D-myo-inositol (1-18:1, 2-18:1) -> inositol-P-ceramide B (C24) + diglyceride (1-18:1, 2-18:1) in the system. IPC synthase (PI (1-18:1, 2-18:1) ceramide-2 (C24)) (EC 2.-.-.-), encoded by KQC44633.1 and KQC42633.1. Reaction included by getModelFromHomology
- ceramide-2 (C26) + 1-phosphatidyl-1D-myo-inositol (1-16:0, 2-16:1) -> inositol-P-ceramide B (C26) + diglyceride (1-16:0, 2-16:1) in the system. IPC synthase (PI (1-16:0, 2-16:1) ceramide-2 (C26)) (EC 2.-.-.-), encoded by KQC44633.1 and KQC42633.1. Reaction included by getModelFromHomology
- ceramide-2 (C26) + 1-phosphatidyl-1D-myo-inositol (1-16:1, 2-16:1) -> inositol-P-ceramide B (C26) + diglyceride (1-16:1, 2-16:1) in the system. IPC synthase (PI (1-16:1, 2-16:1) ceramide-2 (C26)) (EC 2.-.-.-), encoded by KQC44633.1 and KQC42633.1. Reaction included by getModelFromHomology
- ceramide-2 (C26) + 1-phosphatidyl-1D-myo-inositol (1-18:1, 2-16:1) -> inositol-P-ceramide B (C26) + diglyceride (1-18:1, 2-16:1) in the system. IPC synthase (PI (1-18:1, 2-16:1) ceramide-2 (C26)) (EC 2.-.-.-), encoded by KQC44633.1 and KQC42633.1. Reaction included by getModelFromHomology
- ceramide-2 (C26) + 1-phosphatidyl-1D-myo-inositol (1-16:0, 2-18:1) -> inositol-P-ceramide B (C26) + diglyceride (1-16:0, 2-18:1) in the system. IPC synthase (PI (1-16:0, 2-18:1) ceramide-2 (C26)) (EC 2.-.-.-), encoded by KQC44633.1 and KQC42633.1. Reaction included by getModelFromHomology
- ceramide-2 (C26) + 1-phosphatidyl-1D-myo-inositol (1-16:1, 2-18:1) -> inositol-P-ceramide B (C26) + diglyceride (1-16:1, 2-18:1) in the system. IPC synthase (PI (1-16:1, 2-18:1) ceramide-2 (C26)) (EC 2.-.-.-), encoded by KQC44633.1 and KQC42633.1. Reaction included by getModelFromHomology
- ceramide-2 (C26) + 1-phosphatidyl-1D-myo-inositol (1-18:1, 2-18:1) -> inositol-P-ceramide B (C26) + diglyceride (1-18:1, 2-18:1) in the system. IPC synthase (PI (1-18:1, 2-18:1) ceramide-2 (C26)) (EC 2.-.-.-), encoded by KQC44633.1 and KQC42633.1. Reaction included by getModelFromHomology
- 5'-phosphoribosyl-5-aminoimidazole + 2 H+ -> 4-amino-5-hydroxymethyl-2-methylpyrimidine + glycolaldehyde + phosphate in the system. 4-amino-5-hydroxymethyl-2-methylpyrimidine synthetase, encoded by KQC41642.1 or KQC42832.1 or KQC43167.1 or KQC45181.1. Reaction included by getModelFromHomology
- 5-formyltetrahydrofolic acid + ATP + H2O -> 10-formyl-THF + ADP + H+ + phosphate in the system. 5-formyltetrahydrofolate:10-formyltetrahydrofolate isomerase, encoded by KQC44215.1. Reaction included by getModelFromHomology
- 10-formyl-THF + L-tyrosine -> H+ + N-formyl-L-tyrosine + THF in the system. L-tyrosine N-formyltransferase, encoded by KQC44598.1. Reaction included by getModelFromHomology
- carbon dioxide + H2O <-> bicarbonate + H+ in the system. bicarbonate formation, encoded by KQC41386.1. Reaction included by getModelFromHomology
- ATP + dAMP <-> ADP + dADP in the system. deoxyadenylate kinase, encoded by KQC45113.1. Reaction included by getModelFromHomology
- acetyl-CoA + spermine -> coenzyme A + H+ + N(1)-acetylspermine in the system. diamine transaminase, encoded by KQC44895.1. Reaction included by getModelFromHomology
- ATP + pyridoxal -> ADP + H+ + pyridoxal 5'-phosphate in the system. pyridoxal kinase, encoded by KQC41328.1 or KQC44286.1. Reaction included by getModelFromHomology
- 0.0421665 AMP + 0.0409749 CMP + 0.0421665 GMP + 0.0549082 UMP -> RNA in the system. RNA pseudoreaction, encoded by KQC40468.1 or KQC40767.1 or KQC40848.1 or KQC41445.1 or KQC41579.1 or KQC42628.1 or KQC42670.1 or KQC42939.1 or KQC42940.1 or KQC42968.1 or KQC43201.1 or KQC44584.1 or KQC44851.1 or KQC45053.1 or KQC45111.1 or KQC45260.1 or KQC45385.1 or KQC45673.1. Reaction included by getModelFromHomology
- 0.0036 dAMP + 0.0024 dCMP + 0.0024 dGMP + 0.0036 dTMP -> DNA in the system. DNA pseudoreaction, encoded by KQC40630.1 or KQC40709.1 or KQC40778.1 or KQC40781.1 or KQC40839.1 or KQC40840.1 or KQC40942.1 or KQC40957.1 or KQC41007.1 or KQC41039.1 or KQC41141.1 or KQC41350.1 or KQC41454.1 or KQC41484.1 or KQC41566.1 or KQC42606.1 or KQC42758.1 or KQC42919.1 or KQC42982.1 or KQC43098.1 or KQC43105.1 or KQC43229.1 or KQC43235.1 or KQC44191.1 or KQC44597.1 or KQC44821.1 or KQC44929.1 or KQC45091.1 or KQC45101.1 or KQC45560.1. Reaction included by getModelFromHomology
- 0.45212 Ala-tRNA(Ala) + 0.1584 Arg-tRNA(Arg) + 0.10017 Asn-tRNA(Asn) + 0.29318 Asp-tRNA(Asp) + 0.0064696 Cys-tRNA(Cys) + 0.10384 Gln-tRNA(Gln) + 0.29739 Glu-tRNA(Glu) + 0.28617 Gly-tRNA(Gly) + 0.065343 His-tRNA(His) + 0.18988 Ile-tRNA(Ile) + 0.2921 Leu-tRNA(Leu) + 0.28208 Lys-tRNA(Lys) + 0.049924 Met-tRNA(Met) + 0.13198 Phe-tRNA(Phe) + 0.16228 Pro-tRNA(Pro) + 0.18266 Ser-tRNA(Ser) + 0.18859 Thr-tRNA(Thr) + 0.028035 Trp-tRNA(Trp) + 0.1005 Tyr-tRNA(Tyr) + 0.26073 Val-tRNA(Val) -> 0.45212 tRNA(Ala) + 0.1584 tRNA(Arg) + 0.10017 tRNA(Asn) + 0.29318 tRNA(Asp) + 0.0064696 tRNA(Cys) + 0.10384 tRNA(Gln) + 0.29739 tRNA(Glu) + 0.28617 tRNA(Gly) + 0.065343 tRNA(His) + 0.18988 tRNA(Ile) + 0.2921 tRNA(Leu) + 0.28208 tRNA(Lys) + 0.049924 tRNA(Met) + 0.13198 tRNA(Phe) + 0.16228 tRNA(Pro) + 0.18266 tRNA(Ser) + 0.18859 tRNA(Thr) + 0.028035 tRNA(Trp) + 0.1005 tRNA(Tyr) + 0.26073 tRNA(Val) + protein in the system. protein pseudoreaction, no gene assigned. Modeling reaction required for growth, gene unknown
- 1-phosphatidyl-1D-myo-inositol (1-16:1, 2-16:1) -> 0.807012 1-phosphatidyl-1D-myo-inositol backbone + 0.508826 C16:1 chain in the system. 1-phosphatidyl-1D-myo-inositol (1-16:1, 2-16:1) [cytoplasm] SLIME rxn, no gene assigned.
- 0.026583 ergosterol + 0.0069293 phosphatidylethanolamine backbone + 0.0069103 1-phosphatidyl-1D-myo-inositol backbone + 0.0068058 ergosterol ester backbone + 0.0014801 fatty acid backbone + 0.0059508 phosphatidyl-L-serine backbone + 0.025783 phosphatidylcholine backbone + 0.0068571 triglyceride backbone -> lipid - backbones in the system. lipid pseudoreaction - backbone, no gene assigned. Modeling reaction required for growth, gene unknown
- lipid - backbones + lipid - tails -> lipid in the system. lipid pseudoreaction - merge, no gene assigned. Modeling reaction required for growth, gene unknown
- 0.0080858 C16:0 chain + 0.02373 C16:1 chain + 0.0022663 C18:0 chain + 0.0087066 C18:1 chain -> lipid - tails in the system. lipid pseudoreaction - tail, no gene assigned. Modeling reaction required for growth, gene unknown
- ergosteryl oleate -> 0.661108 ergosterol ester backbone + 0.282467 C18:1 chain in the system. ergosteryl oleate [endoplasmic reticulum membrane] SLIME rxn, no gene assigned.
- stearate -> 0.283475 fatty acid backbone + 0.284483 C18:0 chain in the system. stearate [cytoplasm] SLIME rxn, no gene assigned.
- phosphatidyl-L-serine (1-18:1, 2-16:1) -> 0.760002 phosphatidyl-L-serine backbone + 0.254413 C16:1 chain + 0.282467 C18:1 chain in the system. phosphatidyl-L-serine (1-18:1, 2-16:1) [endoplasmic reticulum membrane] SLIME rxn, no gene assigned.
- phosphatidyl-L-serine (1-18:0, 2-18:1) -> 0.790072 phosphatidyl-L-serine backbone + 0.284483 C18:0 chain + 0.282467 C18:1 chain in the system. phosphatidyl-L-serine (1-18:0, 2-18:1) [endoplasmic reticulum membrane] SLIME rxn, no gene assigned.
- phosphatidyl-L-serine (1-18:1, 2-18:1) -> 0.788056 phosphatidyl-L-serine backbone + 0.564934 C18:1 chain in the system. phosphatidyl-L-serine (1-18:1, 2-18:1) [endoplasmic reticulum membrane] SLIME rxn, no gene assigned.
- phosphatidylcholine (1-16:0, 2-16:1) -> 0.732035 phosphatidylcholine backbone + 0.256429 C16:0 chain + 0.254413 C16:1 chain in the system. phosphatidylcholine (1-16:0, 2-16:1) [endoplasmic reticulum membrane] SLIME rxn, no gene assigned.
- phosphatidylcholine (1-16:1, 2-16:1) -> 0.730019 phosphatidylcholine backbone + 0.508826 C16:1 chain in the system. phosphatidylcholine (1-16:1, 2-16:1) [endoplasmic reticulum membrane] SLIME rxn, no gene assigned.
- phosphatidylcholine (1-18:1, 2-18:1) -> 0.770127 phosphatidylcholine backbone + 0.564934 C18:1 chain in the system. phosphatidylcholine (1-18:1, 2-18:1) [endoplasmic reticulum membrane] SLIME rxn, no gene assigned.
- phosphatidylethanolamine (1-16:1, 2-16:1) -> 0.687939 phosphatidylethanolamine backbone + 0.508826 C16:1 chain in the system. phosphatidylethanolamine (1-16:1, 2-16:1) [endoplasmic reticulum membrane] SLIME rxn, no gene assigned.
- triglyceride (1-16:1, 2-16:1, 3-16:0) -> 0.803304 triglyceride backbone + 0.256429 C16:0 chain + 0.508826 C16:1 chain in the system. triglyceride (1-16:1, 2-16:1, 3-16:0) [endoplasmic reticulum membrane] SLIME rxn, no gene assigned.
- L-glutamic 5-semialdehyde <-> 1-pyrroline-5-carboxylate + H+ + H2O in the system. L-glutamate 5-semialdehyde dehydratase, no gene assigned.
- 5-amino-6-(5-phosphoribitylamino)uracil + H2O -> 5-amino-6-(D-ribitylamino)uracil + phosphate in the system. pyrimidine phosphatase, no gene assigned.
- acetyl-CoA + ethanol -> coenzyme A + ethyl acetate in the system. alcohol acetyltransferase (ethanol) (EC 2.3.1.84), encoded by KQC40808.1 or KQC43720.1. Reaction included by getModelFromHomology
- ethyl acetate + H2O -> acetate + ethanol + H+ in the system. ethyl acetate-hydrolyzing esterase (EC 3.1.-.-), encoded by KQC41030.1. Reaction included by getModelFromHomology
- acetyl-CoA + isoamylol -> coenzyme A + isoamyl acetate in the system. alcohol acetyltransferase (isoamyl alcohol) (EC 2.3.1.84), encoded by KQC40808.1 or KQC43720.1. Reaction included by getModelFromHomology
- H2O + isoamyl acetate -> acetate + H+ + isoamylol in the system. isoamyl acetate-hydrolyzing esterase (EC 3.1.-.-), encoded by KQC41030.1. Reaction included by getModelFromHomology
- acetyl-CoA + isobutanol -> coenzyme A + isobutyl acetate in the system. alcohol acetyltransferase (isobutyl alcohol) (EC 2.3.1.84), encoded by KQC40808.1 or KQC43720.1. Reaction included by getModelFromHomology
- H2O + isobutyl acetate -> acetate + H+ + isobutanol in the system. isobutyl acetate-hydrolyzing esterase (EC 3.1.-.-), encoded by KQC41030.1. Reaction included by getModelFromHomology